AGORA2 Escherichia coli H120: Glycolysis/gluconeogenesis
Organism: Escherichia coli H120
38 reactions and 66 genes.

1. 6-phospho-beta-glucosidase (6PHBG), EC 3.2.1.86
   H2O + Salicin 6-phosphate => 2-(Hydroxymethyl)phenol + D-Glucose 6-phosphate  (cytosol)
   Genes: WP_000012618.1 or EREG_RS02770 or WP_000643210.1 or WP_024186065.1 or WP_000110309.1 or EREG_RS20185 or WP_000078725.1 or EREG_RS14200
   MetaNetX MNXR68225

2. alpha-D-Glucose 6-phosphate ketol-isomerase (G6PI), EC 5.3.1.9
   D-Glucose 6-phosphate <=> beta-D-glucose 6-phosphate  (cytosol)
   Genes: WP_000790009.1 or EREG_RS12535
   MetaNetX MNXR69084

3. beta-D-Glucose 6-phosphate ketol-isomerase (G6PI3), EC 5.3.1.9
   beta-D-glucose 6-phosphate <=> D-Fructose 6-phosphate  (cytosol)
   Genes: EREG_RS12535 or WP_000790009.1
   MetaNetX MNXR82946

4. Phosphofructokinase (PFK), EC 2.7.1.11
   ATP + D-Fructose 6-phosphate => ADP + D-Fructose 1,6-bisphosphate + H+  (cytosol)
   Genes: 656383.3.379_23.peg or 656383.3.4844_22.peg
   MetaNetX MNXR102507

5. Fructose-Bisphosphate Aldolase (FBA), EC 4.1.2.13
   D-Fructose 1,6-bisphosphate <=> Dihydroxyacetone phosphate + Glyceraldehyde 3-phosphate  (cytosol)
   Genes: 656383.3.1893_5.peg or 656383.3.3481_4.peg
   Rhea 14732; KEGG R01068; MetaNetX MNXR99459

6. Triose-Phosphate Isomerase (TPI), EC 5.3.1.1
   Dihydroxyacetone phosphate <=> Glyceraldehyde 3-phosphate  (cytosol)
   Genes: 656383.3.4847_45.peg
   KEGG R01015; MetaNetX MNXR104918

7. Glyceraldehyde-3-Phosphate Dehydrogenase (GAPD), EC 1.2.1.12, 1.2.1.59
   Glyceraldehyde 3-phosphate + NAD+ + phosphate <=> 3-Phospho-D-glyceroyl phosphate + H+ + NADH  (cytosol)
   Genes: 656383.3.738_11.peg
   Rhea 10303; KEGG R01061; MetaNetX MNXR100040

8. Acylphosphatase (ACYP), EC 3.6.1.7
   3-Phospho-D-glyceroyl phosphate + H2O => 3-Phospho-D-glycerate + H+ + phosphate  (cytosol)
   Genes: EREG_RS17380
   KEGG R01515; MetaNetX MNXR95410

9. Phosphoglycerate Kinase (PGK), EC 2.7.2.3
   3-Phospho-D-glycerate + ATP <=> 3-Phospho-D-glyceroyl phosphate + ADP  (cytosol)
   Genes: 656383.3.1892_30.peg
   Rhea 14804; KEGG R01512; MetaNetX MNXR102538

10. Diphosphoglyceromutase (DPGM), EC 5.4.2.4
   3-Phospho-D-glyceroyl phosphate <=> 2,3-bisphosphonato-D-glycerate(5-) + H+  (cytosol)
   Genes: EREG_RS22745
   MetaNetX MNXR97765

11. Phosphoglycerate Mutase (PGM), EC 5.4.2.1, 5.4.2.11, 5.4.2.12
   D-Glycerate 2-phosphate <=> 3-Phospho-D-glycerate  (cytosol)
   Genes: 656383.3.1453_33.peg or 656383.3.2716_33.peg
   Rhea 15904; KEGG R01518; MetaNetX MNXR102547

12. Fructose-Bisphosphatase (FBP), EC 3.1.3.11
   D-Fructose 1,6-bisphosphate + H2O => D-Fructose 6-phosphate + phosphate  (cytosol)
   Genes: 656383.3.1883_10.peg or 656383.3.2507_8.peg or 656383.3.4853_10.peg
   MetaNetX MNXR99465

13. Glucose-6-Phosphate Isomerase (PGI), EC 5.3.1.9
   D-Glucose 6-phosphate <=> D-Fructose 6-phosphate  (cytosol)
   Genes: 656383.3.2287_27.peg
   MetaNetX MNXR102535

14. phosphoglucomutase (PGMT2), EC 5.4.2.2
   beta D-Glucose 1-phosphate <=> beta-D-glucose 6-phosphate  (cytosol)
   Genes: (EREG_RS19240 or WP_000775768.1) or (EREG_RS19240 or WP_000775768.1)
   MetaNetX MNXR6562

15. Phosphoglucomutase (PGMT), EC 5.4.2.2, 5.4.2.5, 5.4.2.8
   D-Glucose 1-phosphate <=> D-Glucose 6-phosphate  (cytosol)
   Genes: (WP_000974363.1 or EREG_RS07255) or (WP_000775768.1 or EREG_RS19240)
   KEGG R08639; MetaNetX MNXR102548

16. Salicin 6 phosphate glucohydrolase (6PHBG2), EC 3.2.1.86
   H2O + Salicin 6-phosphate => 2-(Hydroxymethyl)phenol + beta-D-glucose 6-phosphate  (cytosol)
   Genes: EREG_RS13275 or (EREG_RS02770 or WP_000012618.1 or WP_000643210.1 or WP_000110309.1 or WP_024186065.1 or EREG_RS20185 or WP_000078725.1 or EREG_RS14200) or (EREG_RS02770 or WP_000012618.1 or WP_000110309.1 or WP_024186065.1 or EREG_RS20185 or WP_000643210.1 or EREG_RS14200 or WP_000078725.1)
   MetaNetX MNXR54928

17. Arbutin 6-phosphate glucohydrolase (AB6PGH), EC 3.2.1.86
   Arbutin 6-phosphate + H2O => D-Glucose 6-phosphate + Hydroquinone  (cytosol)
   Genes: EREG_RS14200 or WP_000078725.1 or WP_000012618.1 or EREG_RS02770 or EREG_RS20185 or WP_024186065.1 or WP_000110309.1 or WP_000643210.1
   MetaNetX MNXR80352

18. Arbutin 6-phosphate glucohydrolase (AB6PGH2), EC 3.2.1.86
   Arbutin 6-phosphate + H2O => beta-D-glucose 6-phosphate + Hydroquinone  (cytosol)
   Genes: EREG_RS13275 or (WP_000078725.1 or EREG_RS14200 or WP_000643210.1 or EREG_RS20185 or WP_024186065.1 or WP_000110309.1 or WP_000012618.1 or EREG_RS02770) or (EREG_RS14200 or WP_000078725.1 or WP_000110309.1 or WP_024186065.1 or EREG_RS20185 or WP_000643210.1 or WP_000012618.1 or EREG_RS02770)
   MetaNetX MNXR79708

19. alpha-D-Hexose 1-phosphate 1,6-phosphomutase (AHPPM)
   alpha-D-Hexose 1-phosphate <=> alpha-D-Hexose 6-phosphate  (cytosol)
   Genes: EREG_RS19240 or WP_000775768.1

20. alcohol dehydrogenase (ethanol) (ALCD2x), EC 1.1.1.1, 1.1.1.71
   Ethanol + NAD+ <=> Acetaldehyde + H+ + NADH  (cytosol)
   Genes: (EREG_RS11395 or WP_000737334.1 or WP_001443420.1 or EREG_RS04900 or EREG_RS08840 or EREG_RS19920 or EREG_RS18870) or (EREG_RS19920 or EREG_RS18870 or WP_001443420.1 or EREG_RS11395 or WP_000737334.1 or EREG_RS08840 or EREG_RS04900)
   Rhea 25293; KEGG R00754; MetaNetX MNXR95725

21. Aldehyde Dehydrogenase (Acetaldehyde, NAD) (ALDD2x), EC 1.2.1.3, 1.2.1.5
   Acetaldehyde + H2O + NAD+ => Acetate + 2 H+ + NADH  (cytosol)
   Genes: WP_000183978.1 or WP_000115947.1 or WP_001075711.1 or WP_000153502.1
   Rhea 25297; KEGG R00710; MetaNetX MNXR95749

22. Acetyl Coenzyme A Synthetase (ACS), EC 6.2.1.1
   Acetate + ATP + CoA => Acetyl-CoA + AMP + Diphosphate  (cytosol)
   Genes: EREG_RS12315 or WP_000078239.1
   Rhea 23179; KEGG R00235; MetaNetX MNXR95413

23. pyruvate dehydrogenase (dihydrolipoamide) reversible (PDHbr), EC 2.3.1.12
   S-Acetyldihydrolipoamide + CoA <=> Acetyl-CoA + dihydrolipoamide  (cytosol)
   Genes: EREG_RS10085
   MetaNetX MNXR55828

24. pyruvate dehydrogenase (dihydrolipoamide dehydrogenase) (PDHc), EC 1.8.1.4
   dihydrolipoamide + NAD+ => H+ + lipoamide + NADH  (cytosol)
   Genes: EREG_RS10080 or EREG_RS10080 or EREG_RS08960
   MetaNetX MNXR55548

25. aldehyde dehydrogenase D glyceraldehyde NAD (ALDD8x)
   D-Glyceraldehyde + H2O + NAD+ => D-glycerate + 2 H+ + NADH  (cytosol)
   Genes: WP_000115947.1 or WP_000183978.1 or WP_000153502.1 or WP_001075711.1

26. 6-phospho-beta-glucosidase (BGLA1), EC 3.2.1.86
   6-Phospho-beta-D-glucosyl-(1,4)-D-glucose + H2O => D-Glucose 6-phosphate + D-glucose  (cytosol)
   Genes: (WP_024186065.1 or WP_000110309.1 or EREG_RS20185 or WP_000643210.1 or WP_000012618.1 or EREG_RS02770 or EREG_RS14200 or WP_000078725.1) or (WP_000012618.1 or EREG_RS02770 or WP_000643210.1 or WP_000110309.1 or WP_024186065.1 or EREG_RS20185 or WP_000078725.1 or EREG_RS14200)
   MetaNetX MNXR93692

27. aldose 1-epimerase (glucose), reversible (GALM1r), EC 5.1.3.3
   beta D-glucose <=> D-glucose  (cytosol)
   Genes: (EREG_RS16345 or WP_001330865.1) or EREG_RS16360
   MetaNetX MNXR93728

28. Hexokinase (D-Glucose:ATP) (HEX1), EC 2.7.1.1, 2.7.1.2
   ATP + D-glucose => ADP + D-Glucose 6-phosphate + H+  (cytosol)
   Genes: EREG_RS05845 or WP_000170346.1
   Rhea 17828; KEGG R00299; MetaNetX MNXR100612

29. Enolase (ENO), EC 4.2.1.11
   D-Glycerate 2-phosphate <=> H2O + Phosphoenolpyruvate  (cytosol)
   Genes: 656383.3.2054_3.peg
   Rhea 10167; KEGG R00658; MetaNetX MNXR97932

30. Pyruvate Kinase (PYK), EC 2.7.1.40
   ADP + H+ + Phosphoenolpyruvate => ATP + Pyruvate  (cytosol)
   Genes: 656383.3.232_36.peg or 656383.3.428_36.peg
   Rhea 18160; KEGG R00200; MetaNetX MNXR103371

31. L-Lactate Dehydrogenase (LDH_L), EC 1.1.1.27
   L-lactate + NAD+ <=> H+ + NADH + Pyruvate  (cytosol)
   Rhea 23447; KEGG R00703; MetaNetX MNXR101040

32. phosphoenolpyruvate synthase (PPS), EC 2.7.9.2
   ATP + H2O + Pyruvate => AMP + 2 H+ + Phosphoenolpyruvate + phosphate  (cytosol)
   Genes: WP_000069375.1 or EREG_RS21135
   MetaNetX MNXR4414

33. fructose-1-phosphate kinase (FRUK), EC 2.7.1.56
   ATP + D-Fructose 1-phosphate => ADP + D-Fructose 1,6-bisphosphate + H+  (cytosol)
   Genes: ((EREG_RS06785 or WP_000091263.1) and unknown gene) or (EREG_RS16350 or WP_032339659.1)
   MetaNetX MNXR2301

34. Glucose-1-phosphatase, irreversible (G1PPi)
   D-Glucose 1-phosphate + H2O => D-glucose + phosphate  (cytosol)
   Genes: EREG_RS17550

35. glucose-1-phosphate adenylyltransferase (GLGC), EC 2.7.7.27
   ATP + D-Glucose 1-phosphate + H+ => ADP alpha-D-glucoside(2-) + Diphosphate  (cytosol)
   Genes: unknown gene and (EREG_RS04120 or WP_000253975.1)
   MetaNetX MNXR33815

36. ATPD-glucose 6-phosphotransferase (HEXb), EC 2.7.1.1
   ATP + beta D-glucose => ADP + beta-D-glucose 6-phosphate + H+  (cytosol)
   Genes: WP_000170346.1 or EREG_RS05845
   MetaNetX MNXR5673

37. 3-Phospho-D-erythronate hydro-lyase (PEHL)
   3-Phospho-D-erythronate <=> H2O + Phosphoenol-4-deoxy-3-tetrulosonate  (cytosol)
   Genes: EREG_RS06370 or WP_001255612.1

38. Phosphofructokinase (PFK_2), EC 2.7.1.11
   ATP + D-Tagatose 6-phosphate => ADP + H+ + D-Tagatose 1,6-biphosphate  (cytosol)
   Genes: ((EREG_RS06785 or WP_000091263.1) and unknown gene) or EREG_RS00950 or (WP_032339659.1 or EREG_RS16350)
   MetaNetX MNXR4173

Genes: WP_000012618.1, EREG_RS02770, WP_000643210.1, WP_024186065.1, WP_000110309.1, EREG_RS20185, WP_000078725.1, EREG_RS14200, EREG_RS13275, EREG_RS12315, WP_000078239.1, EREG_RS17380, EREG_RS19240, WP_000775768.1, EREG_RS11395, WP_000737334.1, WP_001443420.1, EREG_RS04900, EREG_RS08840, EREG_RS19920, EREG_RS18870, WP_000183978.1, WP_000115947.1, WP_001075711.1, WP_000153502.1, EREG_RS22745, 656383.3.2054_3.peg, 656383.3.1893_5.peg, 656383.3.3481_4.peg, 656383.3.1883_10.peg, 656383.3.2507_8.peg, 656383.3.4853_10.peg, EREG_RS06785, WP_000091263.1, EREG_RS16350, WP_032339659.1, EREG_RS17550, WP_000790009.1, EREG_RS12535, EREG_RS16345, WP_001330865.1, EREG_RS16360, 656383.3.738_11.peg, EREG_RS04120, WP_000253975.1, EREG_RS05845, WP_000170346.1, EREG_RS10085, EREG_RS10080, EREG_RS08960, EREG_RS06370, WP_001255612.1, 656383.3.379_23.peg, 656383.3.4844_22.peg, EREG_RS00950, 656383.3.2287_27.peg, 656383.3.1892_30.peg, 656383.3.1453_33.peg, 656383.3.2716_33.peg, WP_000974363.1, EREG_RS07255, WP_000069375.1, EREG_RS21135, 656383.3.232_36.peg, 656383.3.428_36.peg, 656383.3.4847_45.peg